One subsystem of AGORA 1.03 Roseomonas mucosa ATCC BAA-692, a genome-scale metabolic model of Roseomonas mucosa ATCC BAA-692: 13 reactions and 17 genes.

1. 3-deoxy-D-arabino-heptulosonate 7-phosphate synthetase, EC 2.5.1.54
   D-Erythrose 4-phosphate + H2O + Phosphoenolpyruvate -> 2-Dehydro-3-deoxy-D-arabino-heptonate 7-phosphate + phosphate  (cytosol)
   Genes: unknown gene and g.242544.CDS.250 and unknown gene

2. 3-dehydroquinate synthase, EC 4.2.3.4
   2-Dehydro-3-deoxy-D-arabino-heptonate 7-phosphate -> 3-Dehydroquinate + phosphate  (cytosol)
   Genes: g.242544.CDS.2189

3. 3-dehydroquinate dehydratase, irreversible, EC 4.2.1.10
   3-Dehydroquinate -> 3-Dehydroshikimate + H2O  (cytosol)
   Genes: g.242544.CDS.3007 or g.242544.CDS.446

4. shikimate dehydrogenase, EC 1.1.1.25, 1.1.1.282
   3-Dehydroshikimate + H+ + NADPH <-> NADP+ + Shikimate  (cytosol)
   Genes: g.242544.CDS.3107 or g.242544.CDS.2994 or g.242544.CDS.3871

5. shikimate kinase, EC 2.7.1.71
   ATP + Shikimate -> ADP + H+ + Shikimate 5-phosphate  (cytosol)
   Genes: g.242544.CDS.2189

6. 3-phosphoshikimate 1-carboxyvinyltransferase, EC 2.5.1.19
   Phosphoenolpyruvate + Shikimate 5-phosphate <-> 5-O-(1-Carboxyvinyl)-3-phosphoshikimate + phosphate  (cytosol)
   Genes: g.242544.CDS.1678 or g.242544.CDS.1659

7. chorismate synthase, EC 4.2.3.5
   5-O-(1-Carboxyvinyl)-3-phosphoshikimate -> chorismate + phosphate  (cytosol)
   Genes: g.242544.CDS.2424

8. L-arogenate:2-oxoglutarate aminotransferase
   L-Arogenate + Oxaloacetate <-> L-aspartate(1-) + Prephenate  (cytosol)
   Genes: g.242544.CDS.3278

9. prephenate dehydratase, EC 4.2.1.51, 4.2.1.91
   H+ + Prephenate -> CO2 + H2O + keto-phenylpyruvate  (cytosol)
   Genes: g.242544.CDS.3286

10. Phenylalanine Transaminase, EC 2.6.1.1, 2.6.1.5, 2.6.1.57
   2-Oxoglutarate + L-phenylalanine <-> L-glutamate(1-) + keto-phenylpyruvate  (cytosol)
   Genes: g.242544.CDS.3278 and g.242544.CDS.3278

11. Phenylpyruvate:Oxygen Oxidoreductase (Hydroxylating, Decarboxylating), EC 1.13.11.27
   O2 + keto-phenylpyruvate -> 2-Hydroxyphenylacetate + CO2  (cytosol)
   Genes: (g.242544.CDS.1270 or g.242544.CDS.3529) or (g.242544.CDS.1270 or g.242544.CDS.3529)

12. 2-oxopent-4-enoate hydratase, EC 4.2.1.80
   H2O + 2-Oxopent-4-enoate -> 4-Hydroxy-2-oxopentanoate  (cytosol)
   Genes: g.242544.CDS.882 or g.242544.CDS.2081

13. L-Phenylalanine Carboxy-Lyase, EC 4.1.1.28, 4.1.1.53
   H+ + L-phenylalanine -> CO2 + 2-phenylethanaminium  (cytosol)
   Genes: g.242544.CDS.3655

Subsystem: Phenylalanine metabolism